De Novo Triacylglycerol Biosynthesis TG(19:0/a-21:0/22:0) (SMP0033457, PW034359)

Organism: Homo sapiens
Category: Metabolite Pathway / Metabolic

Summary:
A triglyceride (TG, triacylglycerol, TAG, or triacylglyceride) is an ester derived from glycerol and three fatty acids. Triglycerides are the main constituents of body fat in humans and other animals, as well as vegetable fat. They are also present in the blood to enable the bidirectional transference of adipose fat and blood glucose from the liver, and are a major component of human skin oils. (Wikipedia) De novo biosynthesis of triglycerides is also known as the phosphatidic acid pathway, and it is mainly associated with the liver and adipose tissue. All membrane-localized enzymes are coloured dark green in the image. First, dihydroxyacetone phosphate (or glycerone phosphate) from glycolysis is used by the cytosolic enzyme glycerol-3-phosphate dehydrogenase [NAD(+)] to synthesize sn-glycerol 3-phosphate. Second, the mitochondrial outer membrane enzyme glycerol-3-phosphate acyltransferase esterifies an acyl-group to the sn-1 position of sn-glycerol 3-phosphate to form 1-acyl-sn-glycerol 3-phosphate (lysophosphatidic acid or LPA). The next three steps are localized to the endoplasmic reticulum membrane. The enzyme 1-acyl-sn-glycerol-3-phosphate acyltransferase converts LPA into phosphatidic acid (1,2-diacyl-sn-glycerol 3-phosphate) by esterifying an acyl-group to the sn-2 position of the glycerol backbone. Next, magnesium-dependent phosphatidate phosphatase catalyzes the conversion of phosphatidic acid into diacylglycerol. Last, the enzyme diacylglycerol O-acyltransferase synthesizes triacylglycerol from diacylglycerol and a fatty acyl-CoA.

Reactions:
1. NADH + Dihydroxyacetone phosphate + Hydrogen Ion => NAD + Glycerol 3-phosphate; catalysed by Glycerol-3-phosphate dehydrogenase [NAD(+)], cytoplasmic (GPD1)
2. Nonadecanoyl-CoA + Glycerol 3-phosphate => Coenzyme A + LPA(19:0/0:0); catalysed by Glycerol-3-phosphate acyltransferase 1, mitochondrial (GPAM)
3. Anteisoheneicosanoyl-CoA + LPA(19:0/0:0) => Coenzyme A + PA(19:0/a-21:0); catalysed by 1-acyl-sn-glycerol-3-phosphate acyltransferase alpha (AGPAT1)
4. Water + PA(19:0/a-21:0) => DG(19:0/a-21:0/0:0) + Phosphate; catalysed by Phosphatidate phosphatase LPIN1 (LPIN1)
5. DG(19:0/a-21:0/0:0) + Docosanoyl-CoA => Coenzyme A + TG(19:0/a-21:0/22:0); catalysed by Diacylglycerol O-acyltransferase 1 (DGAT1)

Linked pathways:
Glycolysis via Dihydroxyacetone phosphate

Proteins:
Glycerol-3-phosphate acyltransferase 1, mitochondrial (GPAM, Q9HCL2); Glycerol-3-phosphate dehydrogenase [NAD(+)], cytoplasmic (GPD1, P21695); 1-acyl-sn-glycerol-3-phosphate acyltransferase alpha (AGPAT1, Q99943); Diacylglycerol O-acyltransferase 1 (DGAT1, O75907); Phosphatidate phosphatase LPIN1 (LPIN1, Q14693)

Metabolites:
Anteisoheneicosanoyl-CoA; Coenzyme A; DG(19:0/a-21:0/0:0); Dihydroxyacetone phosphate; Docosanoyl-CoA; Glycerol 3-phosphate; Hydrogen Ion; LPA(19:0/0:0); NAD; NADH; Nonadecanoyl-CoA; PA(19:0/a-21:0); Phosphate; TG(19:0/a-21:0/22:0); Water

References:
PMID 18238778, PMID 21873652, PMID 16214399, PMID 8944226, PMID 24549054, PMID 7772607, PMID 14702039, PMID 17974005